D-Alanine metabolism in Sphingomonas wittichii (strain RW1 / DSM 6014 / JCM 10273)
Subsystem of Path2Models BMID000000140550, a genome-scale metabolic model of Sphingomonas wittichii (strain RW1 / DSM 6014 / JCM 10273). It holds 2 reactions and 8 genes.
The model assigns no subsystems; reactions are grouped by the KEGG pathway of their KEGG reaction, so a group may be only a fragment of its pathway. Arrows are two-way because the pipeline did not curate directions.

1. D-alanine:D-alanine ligase (ADP-forming), EC 6.3.2.4
   H(+) + D-alanyl-D-alanine + ADP + phosphate <=> 2 D-alanine zwitterion + ATP  (intracellular)
   Genes: Swit_2496 or Swit_3943 or MetaCyc_GHZK_3990_MONOMER
   KEGG R01150

2. alanine racemase, EC 5.1.1.1
   D-alanine zwitterion <=> L-alanine zwitterion  (intracellular)
   Genes: Swit_0013 or Swit_0807 or Swit_4139 or MetaCyc_GHZK_13_MONOMER or MetaCyc_GHZK_820_MONOMER
   KEGG R00401